Mycolic acid biosynthesis - Salmonella enterica subsp. enterica serovar Agona 24249
KEGG pathway sens00074
Organism: Salmonella enterica subsp. enterica serovar Agona 24249 (Prokaryotes > Bacteria > Enterobacteria > Salmonella)
Projected from a reference pathway through KEGG orthologs, so not all of it need apply to this organism.
Class: Metabolism > Lipid metabolism

## Reactions
Malonyl-CoA + Acyl-carrier protein => Malonyl-[acyl-carrier protein]. Malonyl-CoA + Acyl-carrier protein <=> CoA + Malonyl-[acyl-carrier protein] (R01626, EC 2.3.1.39). Catalysed by [acyl-carrier-protein] S-malonyltransferase: Q786_09290.
Apo-[acyl-carrier protein] => Acyl-carrier protein. CoA + Apo-[acyl-carrier protein] <=> Adenosine 3',5'-bisphosphate + Acyl-carrier protein (R01625, EC 2.7.8.7). Catalysed by holo-[acyl-carrier protein] synthase: acpS (Q786_12755); enterobactin synthetase component D / holo-[acyl-carrier protein] synthase: Q786_02850.

## Other genes on the map
/: holo-[acyl-carrier protein] synthase [EC:6.3.2.14 2.7.8.7]
acpP (Q786_09280): acyl carrier protein [K02078]
iacP (Q786_13865): acyl carrier protein [K02078]
